160490.10 (emmamglass/Bacterial_Pathogens_GENRE_Database): Fatty acid elongation
Organism: Streptococcus pyogenes M1 GAS
9 reactions and 5 genes.
The model file names no subsystems; reactions are grouped by the subsystem or pathway that their identifiers have in BiGG, VMH, KEGG or MetaCyc, so a group may be only a fragment of its pathway.
Identifiers like spy:SPy_1637 are KEGG genes, often of other species, which seem to stand in for this genome's matching genes.

1. Acetyl-Coa C-Acyltransferase, Putative / 3-Ketoacyl-Coa Thiolase, Putative, EC 2.3.1.16, 2.3.1.9
   Acetyl-CoA + Butyryl-CoA <=> 3-Oxohexanoyl-CoA + CoA  (cytosol)
   Genes: spy:SPy_1637 or spy:SPy_0524 or spy:SPy_0140

2. Enoyl-Coa Hydratase (C8:0), EC 4.2.1.17, 4.2.1.74
   (S)-Hydroxyoctanoyl-CoA <=> (2E)-Octenoyl-CoA + H2O  (cytosol)
   Genes: dex:HWD60_13890

3. Enoyl-Coa Hydratase (C6:0), EC 4.2.1.-, 4.2.1.17, 4.2.1.74
   (S)-Hydroxyhexanoyl-CoA <=> (2E)-Hexenoyl-CoA + H2O  (cytosol)
   Genes: dex:HWD60_13890

4. Enoyl-Coa Hydratase (C14:0), EC 4.2.1.17, 4.2.1.74
   (S)-3-Hydroxytetradecanoyl-CoA <=> (2E)-Tetradecenoyl-CoA + H2O  (cytosol)
   Genes: dex:HWD60_13890

5. Enoyl-Coa Hydratase (C12:0), EC 4.2.1.17, 4.2.1.74
   (S)-3-Hydroxydodecanoyl-CoA <=> (2E)-Dodecenoyl-CoA + H2O  (cytosol)
   Genes: dex:HWD60_13890

6. Enoyl-Coa Hydratase (C10:0), EC 4.2.1.17, 4.2.1.74
   (S)-Hydroxydecanoyl-CoA <=> (2E)-Decenoyl-CoA + H2O  (cytosol)
   Genes: dex:HWD60_13890

7. (3S)-3-Hydroxyacyl-CoA hydro-lyase, EC 4.2.1.-, 4.2.1.134, 4.2.1.17
   (S)-3-Hydroxyacyl-CoA <=> trans-2-Enoyl-CoA + H2O  (cytosol)
   Genes: dex:HWD60_13890

8. Enoyl-Coa Hydratase (C16:0), EC 4.2.1.17, 4.2.1.74
   (S)-3-Hydroxyhexadecanoyl-CoA <=> (2E)-Hexadecenoyl-CoA + H2O  (cytosol)
   Genes: dex:HWD60_13890

9. Palmitoyl-Coa Deacylase, EC 3.1.2.2, 3.1.2.22
   H2O + Palmitoyl-CoA => CoA + H+ + Palmitate  (cytosol)
   Genes: cyb:CYB_0112

Genes: spy:SPy_1637, spy:SPy_0524, spy:SPy_0140, dex:HWD60_13890, cyb:CYB_0112